626940.1115 (emmamglass/ProbioticsAndWomensHealth): Peptidoglycan biosynthesis
Organism: Phascolarctobacterium succinatutens
6 reactions and 8 genes.
The model file names no subsystems; reactions are grouped by the subsystem or pathway that their identifiers have in BiGG, VMH, KEGG or MetaCyc, so a group may be only a fragment of its pathway.
Identifiers like cko:CKO_02268 are KEGG genes, often of other species, which seem to stand in for this genome's matching genes.

1. Undecaprenyl-diphosphate phosphohydrolase (rxn03901_c), EC 3.6.1.27
   Bactoprenyl diphosphate + H2O -> Phosphate + 2 H+ + Undecaprenylphosphate  (cytosol)
   Genes: cko:CKO_02268 or pfac:PFJ30894_01039

2. Udpmurac(Oyl-L-Ala-D-Gamma-Glu-L-Lys-D-Ala-D-Ala):Undecaprenyl-Phosphate Phospho-N-Acetylmuramoyl-Pentapeptide-Transferase (rxn03903_c), EC 2.7.8.13
   Undecaprenylphosphate + UDPMurAc(oyl-L-Ala-D-gamma-Glu-L-Lys-D-Ala-D-Ala) <-> MurAc(oyl-L-Ala-D-gamma-Glu-L-Lys-D-Ala-D-Ala)-diphospho- undecaprenol + UMP  (cytosol)
   Genes: pfac:PFJ30894_02057

3. Udp-N-Acetylmuramoyl-L-Alanyl-Gamma-D-Glutamyl-Meso-2,6-Diaminopimeloyl-D-Alanyl-D-Alanine:Undecaprenyl-Phosphate Phospho-N-Acetylmuramoyl-Pentapeptide-Transferase (rxn03904_c), EC 2.7.8.13
   UDP-N-acetylmuramoyl-L-alanyl-D-glutamyl-6-carboxy-L-lysyl-D-alanyl- D-alanine + Undecaprenylphosphate <-> Undecaprenyl-diphospho-N-acetylmuramoyl-L-alanyl-D-glutamyl-meso-2-6-diaminopimeloyl-D-alanyl-D-alanine + UMP  (cytosol)
   Genes: pfac:PFJ30894_02057

4. Udp-N-Acetyl-D-Glucosamine:Undecaprenyl-Diphospho-N-Acetylmuramoyl-L-Alanyl-Gamma-D-Glutamyl-Meso-2,6-Diaminopimeloyl-D-Alanyl-D-Alanine 4-Beta-N-Acetylglucosaminlytransferase (rxn03408_c), EC 2.4.1.227
   Undecaprenyl-diphospho-N-acetylmuramoyl-L-alanyl-D-glutamyl-meso-2-6-diaminopimeloyl-D-alanyl-D-alanine + UDP-N-acetylglucosamine <-> Undecaprenyl-diphospho-N-acetylmuramoyl--N-acetylglucosamine-L-ala-D-glu-meso-2-6-diaminopimeloyl-D-ala-D-ala + UDP  (cytosol)
   Genes: pfac:PFJ30894_02055 or lxy:O159_16300

5. Udp-N-Acetyl-D-Glucosamine:N-Acetyl-Alpha-D-Muramyl(Oyl-L-Ala-Gamma-D-Glu-L-Lys-D-Ala-D-Ala)-Diphosphoundecaprenol 4-Beta-N-Acetylglucosaminlytransferase (rxn03933_c), EC 2.4.1.227
   UDP-N-acetylglucosamine + MurAc(oyl-L-Ala-D-gamma-Glu-L-Lys-D-Ala-D-Ala)-diphospho- undecaprenol <-> Undecaprenyl-diphospho-N-acetylmuramoyl-(N-acetylglucosamine)-L-alanyl-gamma-D-glutamyl-L-lysyl-D-alanyl-D-alanine + UDP  (cytosol)
   Genes: pfac:PFJ30894_02055 or lxy:O159_16300

6. Udp-N-Acetylmuramoyl-L-Alanyl-D-Glutamyl-L-Lysine:Alanyl-D-Alanine Ligase (Adp-Forming) (rxn03140_c), EC 6.3.2.10
   UDP-N-acetylmuramoyl-L-alanyl-D-glutamyl-L-lysine + ATP + Ala-Ala <-> UDP-N-acetylmuramoyl-L-alanyl-D-glutamyl-L-lysyl-D-alanyl-D-alanine + ADP + Phosphate + H+  (cytosol)
   Genes: hmo:HM1_1592 or pfac:PFJ30894_02058 or slac:SKTS_14590

Genes: pfac:PFJ30894_02057, cko:CKO_02268, pfac:PFJ30894_01039, pfac:PFJ30894_02055, lxy:O159_16300, hmo:HM1_1592, pfac:PFJ30894_02058, slac:SKTS_14590